SRR9275155.asm1 (Gibbons-Lab/2021_microbiome_course_data): Xenobiotic tolerance
Organism: an organism or community that the file does not name
11 reactions and 4 genes.
The model file names no subsystems; reactions are grouped by the subsystem or pathway that their identifiers have in BiGG, VMH, KEGG or MetaCyc, so a group may be only a fragment of its pathway.

reaction | equation | compartment | EC | gene rule | PMID
TNT nitroreductase 4 Hydroxylamino 2 6 dinitrotoluene | H+ + 2 NADPH + 2 4 6 Trinitrotoluene -> 4 Hydroxylamino 2 6 dinitrotoluene + H2O + 2 NADP+ | cytosol | - | k141_73_25 | -
2 4 6 dinitrotoluene meisenheimer dihydrideTNT derived hydroxylamines condensation | 4 Hydroxylamino 2 6 dinitrotoluene + 2 4 6 trinitrotoluene Meisenheimer dihydride complex -> N N bis 3 5 dinitrotolyl amine + H2O + Nitrite | cytosol | - | none (spontaneous) | -
N N bis 3 5 dinitrotolyl  amine extrusion pump | N N bis 3 5 dinitrotolyl amine [cytosol] + H+ [periplasm] -> N N bis 3 5 dinitrotolyl amine [extracellular space] + H+ [cytosol] | several | - | k141_126_16 and k141_142_90 and k141_153_21 | -
TNT nitroreductase 4 Hydroxylamino 2 6 dinitrotoluene | H+ + 2 NADH + 2 4 6 Trinitrotoluene -> 4 Hydroxylamino 2 6 dinitrotoluene + H2O + 2 NAD+ | cytosol | - | k141_73_25 | -
TNT nitroreductase 2 Hydroxylamino 4 6 dinitrotoluene | H+ + 2 NADPH + 2 4 6 Trinitrotoluene -> 2 Hydroxylamino 4 6 dinitrotoluene + H2O + 2 NADP+ | cytosol | - | k141_73_25 | -
2 4 6 dinitrotoluene meisenheimer dihydrideTNT derived hydroxylamines condensation | 2 Hydroxylamino 4 6 dinitrotoluene + 2 4 6 trinitrotoluene Meisenheimer dihydride complex -> N 2 methyl 3 5 dinitrophenyl 4 methyl 3 5 dinitroaniline + H2O + Nitrite | cytosol | - | none (spontaneous) | -
N  2 methyl 3 5 dinitrophenyl  4 methyl 3 5 dinitroaniline extrusion pump | N 2 methyl 3 5 dinitrophenyl 4 methyl 3 5 dinitroaniline [cytosol] + H+ [periplasm] -> N 2 methyl 3 5 dinitrophenyl 4 methyl 3 5 dinitroaniline [extracellular space] + H+ [cytosol] | several | - | k141_126_16 and k141_142_90 and k141_153_21 | -
TNT nitroreductase 2 Hydroxylamino 4 6 dinitrotoluene | H+ + 2 NADH + 2 4 6 Trinitrotoluene -> 2 Hydroxylamino 4 6 dinitrotoluene + H2O + 2 NAD+ | cytosol | - | k141_73_25 | -
TNT nitroreductase Meisenheimer monohydride complex forming | H+ + NADPH + 2 2 4 6 Trinitrotoluene -> NADP+ + 2 2 4 6 Trinitrotoluene Meisenheimer monohydride complex | cytosol | - | - | -
TNT nitroreductase Meisenheimer dihydride complex forming | H+ + NADPH + 2 2 4 6 Trinitrotoluene Meisenheimer monohydride complex -> NADP+ + 2 2 4 6 trinitrotoluene Meisenheimer dihydride complex | cytosol | - | - | -
2 4 6 trinitrotoluene extrusion pump | H+ [periplasm] + 2 4 6 Trinitrotoluene [cytosol] -> H+ [cytosol] + 2 4 6 Trinitrotoluene [extracellular space] | several | - | k141_126_16 and k141_142_90 and k141_153_21 | -